One subsystem of AGORA 1.03 Bacteroides sp. 3_1_19, a genome-scale metabolic model of Bacteroides sp. 3_1_19: 10 reactions and 8 genes.

1. 1-deoxy-D-xylulose 5-phosphate synthase, EC 2.2.1.7
   Glyceraldehyde 3-phosphate + H+ + pyruvate → CO2 + 1-deoxy-D-xylulose 5-phosphate  (cytosol)
   Genes: 469592.4.peg.3139

2. 1-deoxy-D-xylulose reductoisomerase, reversible
   1-deoxy-D-xylulose 5-phosphate + H+ + NADPH ⇌ 2-C-methyl-D-erythritol 4-phosphate + NADP+  (cytosol)
   Genes: 469592.4.peg.3758

3. 2-C-methyl-D-erythritol 4-phosphate cytidylyltransferase, EC 2.7.7.60
   2-C-methyl-D-erythritol 4-phosphate + CTP + H+ → 4-(cytidine 5-diphospho)-2-C-methyl-D-erythritol + Diphosphate  (cytosol)
   Genes: 469592.4.peg.3101 or 469592.4.peg.721

4. 4-(cytidine 5-diphospho)-2-C-methyl-D-erythritol kinase, EC 2.7.1.148
   4-(cytidine 5-diphospho)-2-C-methyl-D-erythritol + ATP → 2-phospho-4-(cytidine 5-diphospho)-2-C-methyl-D-erythritol + ADP + H+  (cytosol)
   Genes: 469592.4.peg.1524

5. 2-C-methyl-D-erythritol 2,4-cyclodiphosphate synthase, EC 4.6.1.12
   2-phospho-4-(cytidine 5-diphospho)-2-C-methyl-D-erythritol → 2-C-methyl-D-erythritol 2,4-cyclodiphosphate + CMP  (cytosol)
   Genes: 469592.4.peg.3277

6. 2C-methyl-D-erythritol 2,4 cyclodiphosphate dehydratase
   2-C-methyl-D-erythritol 2,4-cyclodiphosphate + NADH → 1-hydroxy-2-methyl-2-(E)-butenyl 4-diphosphate + H2O + NAD+  (cytosol)
   Genes: 469592.4.peg.84

7. 1-hydroxy-2-methyl-2-(E)-butenyl 4-diphosphate reductase (dmpp), EC 1.17.1.2
   1-hydroxy-2-methyl-2-(E)-butenyl 4-diphosphate + H+ + NADH → Dimethylallyl diphosphate + H2O + NAD+  (cytosol)
   Genes: 469592.4.peg.635

8. 4-hydroxy-3-methylbut-2-enyl diphosphate reductase (NADP), reversible
   1-hydroxy-2-methyl-2-(E)-butenyl 4-diphosphate + H+ + NADPH ⇌ Dimethylallyl diphosphate + H2O + NADP+  (cytosol)
   Genes: 469592.4.peg.635

9. 1-hydroxy-2-methyl-2-(E)-butenyl 4-diphosphate reductase (ipdp), EC 1.17.1.2
   1-hydroxy-2-methyl-2-(E)-butenyl 4-diphosphate + H+ + NADH → H2O + Isopentenyl diphosphate + NAD+  (cytosol)
   Genes: 469592.4.peg.635

10. isopentenyl-diphosphateNAD(P)+ oxidoreductase
   1-hydroxy-2-methyl-2-(E)-butenyl 4-diphosphate + H+ + NADPH → H2O + Isopentenyl diphosphate + NADP+  (cytosol)
   Genes: 469592.4.peg.635

Subsystem: Terpenoid backbone biosynthesis